purine deoxyribonucleosides salvage in an organism or community that the file does not name
Subsystem of filtered-Reactions.tbl (DriesClose/Validation-PaRMMoSaHN), a genome-scale metabolic model of an organism or community that the file does not name. It holds 13 reactions and 1 gene.

reaction | equation | compartment | EC | gene rule | PMID
rxn00107_c0: ATP:2'-deoxy-5-hydroxymethylcytidine-5'-diphosphate phosphotransferase | ATP + 2'-Deoxy-5-hydroxymethylcytidine-5'-diphosphate ⇌ ADP + 2'-Deoxy-5-hydroxymethylcytidine-5'-triphosphate | cytosol | 2.7.4.6 | OCPOBL_24870 | -
rxn00117_c0: ATP:UDP phosphotransferase | ATP + UDP ⇌ ADP + UTP | cytosol | 2.7.4.6 | OCPOBL_24870 | -
rxn00237_c0: ATP:GDP phosphotransferase | ATP + GDP ⇌ ADP + GTP | cytosol | 2.7.4.6 | OCPOBL_24870 | -
rxn00238_c0: ATP:nucleoside-diphosphate phosphotransferase | ATP + NDP ⇌ ADP + NTP | cytosol | 2.7.4.6 | OCPOBL_24870 | -
rxn00409_c0: ATP:CDP phosphotransferase | ATP + CDP ⇌ ADP + CTP | cytosol | 2.7.4.6 | OCPOBL_24870 | -
rxn00515_c0: ATP:IDP phosphotransferase | ATP + IDP ⇌ ADP + ITP | cytosol | 2.7.4.6 | OCPOBL_24870 | -
rxn01127_c0: ATP:dAMP phosphotransferase | H+ + ATP + dAMP ⇌ ADP + dADP | cytosol | 2.7.4.3 | OCPOBL_24870 | -
rxn00839_c0: ATP:dADP phosphotransferase | ATP + dADP ⇌ ADP + dATP | cytosol | 2.7.4.6 | OCPOBL_24870 | -
rxn01353_c0: ATP:dGDP phosphotransferase | ATP + dGDP ⇌ ADP + dGTP | cytosol | 2.7.4.6 | OCPOBL_24870 | -
rxn01512_c0: ATP:dTDP phosphotransferase | ATP + dTDP ⇌ ADP + TTP | cytosol | 2.7.4.6 | OCPOBL_24870 | -
rxn01673_c0: ATP:dCDP phosphotransferase | ATP + dCDP ⇌ ADP + dCTP | cytosol | 2.7.4.6 | OCPOBL_24870 | -
rxn01678_c0: ATP:dUDP phosphotransferase | ATP + dUDP ⇌ ADP + dUTP | cytosol | 2.7.4.6 | OCPOBL_24870 | -
rxn02517_c0: ATP:dIDP phosphotransferase | ATP + dIDP ⇌ ADP + dITP | cytosol | 2.7.4.6 | OCPOBL_24870 | -